One subsystem of Path2Models BMID000000140862, a genome-scale metabolic model of Helicobacter pylori (strain B38): 27 reactions and 27 genes.
The model assigns no subsystems; reactions are grouped by the KEGG pathway of their KEGG reaction, so a group may be only a fragment of its pathway. Arrows are two-way because the pipeline did not curate directions.

1. ATP:L-aspartate 4-phosphotransferase, EC 2.7.2.4
   ATP + L-aspartate(1-) <-> 4-phosphonato-L-aspartic acid(2-) + ADP  (intracellular)
   Genes: HELPY_1204 or MetaCyc_GJAG_1189_MONOMER

2. L-Aspartate-4-semialdehyde:NADP+ oxidoreductase (phosphorylating), EC 1.2.1.11
   H(+) + 4-phosphonato-L-aspartic acid(2-) + NADPH <-> L-aspartate 4-semialdehyde + NADP(+) + phosphate  (intracellular)
   Genes: HELPY_1161 or MetaCyc_GJAG_1143_MONOMER

3. L-Homoserine:NAD+ oxidoreductase, EC 1.1.1.3
   H(+) + NADH(2-) + L-aspartate 4-semialdehyde <-> L-homoserine zwitterion + NAD(+)  (intracellular)
   Genes: HELPY_0534

4. L-homoserine:NADP+ oxidoreductase, EC 1.1.1.3
   H(+) + L-aspartate 4-semialdehyde + NADPH <-> L-homoserine zwitterion + NADP(+)  (intracellular)
   Genes: HELPY_0534 or MetaCyc_GJAG_527_MONOMER

5. Methylthioadenosine methylthioribohydrolase, EC 3.2.2.16, 3.2.2.9
   adenine + 5-S-methyl-5-thio-alpha-D-ribofuranose <-> 5'-S-methyl-5'-thioadenosine + H2O  (intracellular)
   Genes: HELPY_0086 or MetaCyc_GJAG_90_MONOMER

6. S-adenosylmethioninamine:putrescine 3-aminopropyltransferase, EC 2.5.1.16
   H(+) + spermidine(3+) + 5'-S-methyl-5'-thioadenosine <-> putrescine + S-adenosylmethioninaminium  (intracellular)
   Genes: HELPY_0522 or MetaCyc_GJAG_517_MONOMER

7. S-adenosylmethioninamine:spermidine 3-aminopropyltransferase, EC 2.5.1.16, 2.5.1.22
   H(+) + 5'-S-methyl-5'-thioadenosine + spermine(4+) <-> spermidine(3+) + S-adenosylmethioninaminium  (intracellular)
   Genes: HELPY_0522

8. S-adenosyl-L-methionine carboxy-lyase [(5-deoxy-5-adenosyl)(3-aminopropyl)methylsulfonium-forming], EC 4.1.1.50
   H(+) + S-adenosyl-L-methionine <-> CO(2) + S-adenosylmethioninaminium  (intracellular)

9. L-cystathionine L-homocysteine-lyase (deaminating; pyruvate-forming), EC 4.4.1.8
   H2O + L-cystathionine dizwitterion <-> homocysteine zwitterion + NH4(+) + pyruvate  (intracellular)
   Genes: HELPY_0105

10. S-(5-deoxy-D-ribos-5-yl)-L-homocysteine homocysteine-lyase [(4S)-4,5-dihydroxypentan-2,3-dione-forming], EC 4.4.1.21
   homocysteine zwitterion + (S)-4,5-dihydroxypentane-2,3-dione <-> S-(5-deoxy-D-ribos-5-yl)-L-homocysteine zwitterion  (intracellular)
   Genes: HELPY_0104 or MetaCyc_GJAG_107_MONOMER

11. S-Adenosyl-L-homocysteine homocysteinylribohydrolase, EC 3.2.2.9
   adenine + S-(5-deoxy-D-ribos-5-yl)-L-homocysteine zwitterion <-> S-adenosyl-L-homocysteine + H2O  (intracellular)
   Genes: HELPY_0086

12. S-Adenosyl-L-methionine:DNA (cytosine-5-)-methyltransferase, EC 2.1.1.37
   H(+) + a DNA 5-methylcytosine + S-adenosyl-L-homocysteine <-> DNA-Cytosines + S-adenosyl-L-methionine  (intracellular)
   Genes: HELPY_0465 or HELPY_1093 or MetaCyc_GJAG_460_MONOMER or MetaCyc_GJAG_1076_MONOMER

13. ATP:L-methionine S-adenosyltransferase, EC 2.5.1.6
   H2O + ATP + L-methionine zwitterion <-> diphosphate(3-) + S-adenosyl-L-methionine + phosphate  (intracellular)
   Genes: HELPY_0200 or MetaCyc_GJAG_195_MONOMER

14. 5-Methyltetrahydropteroyltri-L-glutamate:L-homocysteine S-methyltransferase, EC 2.1.1.14
   homocysteine zwitterion + 5-methyltetrahydropteroyltri-L-glutamate(4-) <-> tetrahydropteroyltri-L-glutamate(4-) + L-methionine zwitterion  (intracellular)

15. 5-Methyltetrahydrofolate:L-homocysteine S-methyltransferase, EC 2.1.1.13, 2.1.1.14
   L-methionine zwitterion + (6S)-5,6,7,8-tetrahydrofolate <-> homocysteine zwitterion + 5-methyltetrahydrofolate(2-)  (intracellular)

16. L-Cystine L-Cysteine-lyase (deaminating), EC 4.4.1.1, 4.4.1.8
   H2O + L-cystine zwitterion <-> NH4(+) + pyruvate + 3-disulfanyl-L-alanine zwitterion  (intracellular)
   Genes: HELPY_0105

17. L-Cysteine hydrogen-sulfide-lyase (deaminating; pyruvate-forming), EC 4.1.99.1, 4.4.1.1, 4.4.1.8
   H2O + L-cysteine zwitterion <-> H(+) + NH4(+) + pyruvate + hydrogen sulfide  (intracellular)
   Genes: HELPY_0105

18. O3-acetyl-L-serine:hydrogen-sulfide 2-amino-2-carboxyethyltransferase, EC 2.5.1.47, 2.5.1.49, 2.5.1.65, 4.2.99.8
   acetate + L-cysteine zwitterion <-> O-acetyl-L-serine zwitterion + hydrogen sulfide  (intracellular)
   Genes: HELPY_0106 or MetaCyc_GJAG_109_MONOMER

19. acetyl-CoA:L-serine O-acetyltransferase, EC 2.3.1.30
   CoA + O-acetyl-L-serine zwitterion <-> acetyl-CoA(4-) + L-serine  (intracellular)
   Genes: HELPY_1186 or MetaCyc_GJAG_1171_MONOMER

20. L-Serine hydro-lyase, EC 4.3.1.17
   2-aminoacrylic acid + H2O <-> L-serine  (intracellular)
   Genes: HELPY_0132

21. O3-Acetyl-L-serine acetate-lyase (adding hydrogen sulfide), EC 2.5.1.47, 2.5.1.48
   H(+) + S-sulfo-L-cysteine + acetate <-> trioxidosulfanidosulfate(1-) + O-acetyl-L-serine zwitterion  (intracellular)
   Genes: MetaCyc_GJAG_109_MONOMER

22. O-Succinyl-L-homoserine succinate-lyase (deaminating; 2-oxobutanoate-forming), EC 2.5.1.48, 4.2.99.9
   H(+) + H2O + O-succinyl-L-homoserinate(1-) <-> 2 H(+) + NH4(+) + 2-oxobutanoate + succinate(2-)  (intracellular)
   Genes: MetaCyc_GJAG_108_MONOMER

23. O-Succinyl-L-homoserine succinate-lyase (adding cysteine), EC 2.5.1.48, 4.2.99.9
   H(+) + succinate(2-) + L-cystathionine dizwitterion <-> L-cysteine zwitterion + O-succinyl-L-homoserinate(1-)  (intracellular)
   Genes: MetaCyc_GJAG_108_MONOMER

24. L-cysteine:2-oxoglutarate aminotransferase, EC 2.6.1.1
   2-oxoglutarate + L-cysteine zwitterion <-> 3-mercaptopyruvate + glutamate(1-)  (intracellular)
   Genes: HELPY_0697

25. L-Cysteine:2-oxoglutarate aminotransferase, EC 2.6.1.1, 2.6.1.3
   2-oxoglutarate + L-cysteine zwitterion <-> 3-mercaptopyruvate + L-glutamate  (intracellular)
   Genes: HELPY_0697

26. L-cysteate:2-oxoglutarate aminotransferase, EC 2.6.1.1
   2-oxoglutarate + L-cysteate(1-) <-> 3-sulfonatopyruvate(2-) + L-glutamate  (intracellular)
   Genes: HELPY_0697 or MetaCyc_GJAG_684_MONOMER

27. 3-sulfino-L-alanine:2-oxoglutarate aminotransferase, EC 2.6.1.-, 2.6.1.1
   2-oxoglutarate + 3-sulfino-L-alanine <-> 3-sulfinyl-pyruvate + L-glutamate  (intracellular)
   Genes: HELPY_0697

Genes: HELPY_1204, MetaCyc_GJAG_1189_MONOMER, HELPY_1161, MetaCyc_GJAG_1143_MONOMER, HELPY_0534, MetaCyc_GJAG_527_MONOMER, HELPY_0086, MetaCyc_GJAG_90_MONOMER, HELPY_0522, MetaCyc_GJAG_517_MONOMER, HELPY_0105, HELPY_0200, MetaCyc_GJAG_195_MONOMER, HELPY_0465, HELPY_1093, MetaCyc_GJAG_460_MONOMER, MetaCyc_GJAG_1076_MONOMER, HELPY_0104, MetaCyc_GJAG_107_MONOMER, HELPY_0106, MetaCyc_GJAG_109_MONOMER, HELPY_1186, MetaCyc_GJAG_1171_MONOMER, HELPY_0132, HELPY_0697, MetaCyc_GJAG_684_MONOMER, MetaCyc_GJAG_108_MONOMER

Subsystem: Cysteine and methionine metabolism